Lactobacillus plantarum strain Lp90 (Tjmoutinho/Lactobacillus): Lysine biosynthesis
Organism: Lactiplantibacillus plantarum
7 reactions and 4 genes.
The model file names no subsystems; reactions are grouped by the subsystem or pathway that their identifiers have in BiGG, VMH, KEGG or MetaCyc, so a group may be only a fragment of its pathway.

reaction | equation | compartment | EC | gene rule | PMID
N6-Acetyl-LL-2,6-diaminoheptanedioate amidohydrolase | H2O + N-acetyl-LL-2,6-diaminopimelate <=> Acetate + LL-2,6-Diaminopimelate | cytosol | 3.5.1.47 | 1590_._142_._peg_._2086 | -
LL-2,6-Diaminoheptanedioate 2-epimerase | LL-2,6-Diaminopimelate <=> meso-2,6-Diaminopimelate | cytosol | 5.1.1.7 | 1590_._142_._peg_._1992 | -
meso-2,6-diaminoheptanedioate carboxy-lyase (L-lysine-forming) | H+ + meso-2,6-Diaminopimelate <=> CO2 + L-Lysine | cytosol | 4.1.1.20 | 1590_._142_._peg_._1549 | -
UDP-N-acetylmuramoyl-L-alanyl-D-glutamate:(L)-meso-2,6-diaminoheptanedioate gamma-ligase (ADP-forming) | ATP + meso-2,6-Diaminopimelate + UDP-N-acetylmuramoyl-L-alanyl-D-glutamate => ADP + Phosphate + H+ + UDP-N-acetylmuramoyl-L-alanyl-D-gamma-glutamyl-meso-2-6-diaminopimelate | cytosol | 6.3.2.13 | - | -
UDP-N-acetylmuramoyl-L-alanyl-D-glutamyl-meso-2,6-diaminoheptanedioate:D-alanyl-D-alanine ligase(ADP-forming) | ATP + Ala-Ala + UDP-N-acetylmuramoyl-L-alanyl-D-gamma-glutamyl-meso-2-6-diaminopimelate => ADP + Phosphate + H+ + UDP-N-acetylmuramoyl-L-alanyl-D-glutamyl-6-carboxy-L-lysyl-D-alanyl- D-alanine | cytosol | 6.3.2.10, 6.3.2.15 | - | -
rxn03012 | L-2-Amino-6-oxopimelate => H2O + H+ + tetrahydrodipicolinate | cytosol | 3.5.99.- | - | -
Acetyl-CoA:L-2,3,4,5-tetrahydrodipicolinate N2-acetyltransferase | H2O + Acetyl-CoA + tetrahydrodipicolinate <=> CoA + L-2-Acetamido-6-oxopimelate | cytosol | 2.3.1.89 | 1590_._142_._peg_._2087 | -